One subsystem of Lactobacillus delbrueckii subsp. delbrueckii strain KACC 13439 (Tjmoutinho/Lactobacillus), a genome-scale metabolic model of Lactobacillus delbrueckii subsp. delbrueckii: 39 reactions and 34 genes.
The model file names no subsystems; reactions are grouped by the subsystem or pathway that their identifiers have in BiGG, VMH, KEGG or MetaCyc, so a group may be only a fragment of its pathway.

1. guanosine-3',5'-bis(diphosphate) 3'-diphosphohydrolase, EC 3.1.7.2
   H2O + Guanosine 3',5'-bis(diphosphate) => PPi + GDP  (cytosol)
   Genes: 83684_._4_._peg_._819

2. ATP:AMP phosphotransferase, EC 2.7.4.3
   ATP + AMP + H+ <=> 2 ADP  (cytosol)
   Genes: 83684_._4_._peg_._366

3. 2'-Deoxyguanosine 5'-triphosphate:oxydized-thioredoxin 2'-oxidoreductase, EC 1.17.4.2
   GTP + trdrd => H2O + dGTP + trdox  (cytosol)
   Genes: 83684_._4_._peg_._192

4. ATP:deoxyguanosine 5'-phosphotransferase, EC 2.7.1.113
   ATP + Deoxyguanosine <=> ADP + H+ + dGMP  (cytosol)
   Genes: ((83684_._4_._peg_._1920 or 83684_._4_._peg_._1921) and (83684_._4_._peg_._1920 or 83684_._4_._peg_._1921)) or (83684_._4_._peg_._1920 or 83684_._4_._peg_._1921)

5. ATP:(d)GMP phosphotransferase, EC 2.7.4.12, 2.7.4.8
   ATP + H+ + dGMP <=> ADP + dGDP  (cytosol)
   Genes: 83684_._4_._peg_._1246 or 83684_._4_._peg_._1246

6. Adenosine ribohydrolase, EC 3.2.2.1, 3.2.2.7, 3.2.2.8
   H2O + Adenosine <=> D-Ribose + Adenine  (cytosol)
   Genes: 83684_._4_._peg_._749

7. Xanthosine ribohydrolase, EC 3.2.2.1, 3.2.2.8
   H2O + Xanthosine <=> D-Ribose + XAN  (cytosol)
   Genes: 83684_._4_._peg_._749

8. Inosine ribohydrolase, EC 3.2.2.1, 3.2.2.2, 3.2.2.8
   H2O + Inosine <=> D-Ribose + HYXN  (cytosol)
   Genes: 83684_._4_._peg_._749

9. Guanosine ribohydrolase, EC 3.2.2.1, 3.2.2.8
   H2O + Guanosine <=> D-Ribose + Guanine  (cytosol)
   Genes: 83684_._4_._peg_._749

10. GMP:diphosphate 5-phospho-alpha-D-ribosyltransferase, EC 2.4.2.22, 2.4.2.7, 2.4.2.8
   PRPP + Guanine => PPi + H+ + GMP  (cytosol)
   Genes: 83684_._4_._peg_._481

11. inosine-5'-phosphate:NADP+ oxidoreductase (aminating), EC 1.6.6.8, 1.7.1.7
   NADPH + 2 H+ + GMP => NADP + NH3 + IMP  (cytosol)
   Genes: 83684_._4_._peg_._242

12. IMP:L-aspartate ligase (GDP-forming), EC 6.3.4.4
   GTP + L-Aspartate + IMP => Phosphate + GDP + 2 H+ + Adenylosuccinate  (cytosol)
   Genes: 83684_._4_._peg_._241

13. N6-(1,2-dicarboxyethyl)AMP AMP-lyase (fumarate-forming), EC 4.3.2.2
   Adenylosuccinate <=> AMP + Fumarate  (cytosol)
   Genes: 83684_._4_._peg_._1284 or 83684_._4_._peg_._1284

14. 1-(5'-Phosphoribosyl)-5-amino-4-(N-succinocarboxamide)-imidazole AMP-lyase, EC 4.3.2.2
   SAICAR <=> H+ + Fumarate + AICAR  (cytosol)
   Genes: 83684_._4_._peg_._1284 or 83684_._4_._peg_._1284

15. 10-Formyltetrahydrofolate:5'-phosphoribosyl-5-amino-4-imidazolecarboxamide formyltransferase, EC 2.1.2.3
   10-Formyltetrahydrofolate + AICAR <=> Tetrahydrofolate + FAICAR  (cytosol)
   Genes: (83684_._4_._peg_._1272 or 83684_._4_._peg_._1273) and (83684_._4_._peg_._1272 or 83684_._4_._peg_._1273)

16. 10-Formyltetrahydrofolate:5'-phosphoribosylglycinamide formyltransferase, EC 2.1.2.2
   10-Formyltetrahydrofolate + GAR <=> H+ + Tetrahydrofolate + N-Formyl-GAR  (cytosol)
   Genes: 83684_._4_._peg_._1274 or 83684_._4_._peg_._1274

17. 5'-Phosphoribosylformylglycinamide:L-glutamine amido-ligase (ADP-forming), EC 6.3.5.3
   H2O + ATP + L-Glutamine + N-Formyl-GAR => ADP + Phosphate + L-Glutamate + H+ + 5'-Phosphoribosylformylglycinamidine  (cytosol)
   Genes: (83684_._4_._peg_._1277 or 83684_._4_._peg_._1278) and 83684_._4_._peg_._1279 and 83684_._4_._peg_._1280

18. 2-(Formamido)-N1-(5-phosphoribosyl)acetamidine cyclo-ligase (ADP-forming), EC 6.3.3.1
   ATP + 5'-Phosphoribosylformylglycinamidine <=> ADP + Phosphate + H+ + AIR  (cytosol)
   Genes: 83684_._4_._peg_._1275 or 83684_._4_._peg_._1275

19. IMP 1,2-hydrolase (decyclizing), EC 2.1.2.3, 3.5.4.10
   H2O + IMP <=> FAICAR  (cytosol)
   Genes: (83684_._4_._peg_._1272 or 83684_._4_._peg_._1273) and (83684_._4_._peg_._1272 or 83684_._4_._peg_._1273)

20. IMP:NAD+ oxidoreductase, EC 1.1.1.205
   H2O + NAD + IMP <=> NADH + H+ + XMP  (cytosol)
   Genes: 83684_._4_._peg_._251

21. ATP:GMP phosphotransferase, EC 2.7.4.8
   ATP + H+ + GMP <=> ADP + GDP  (cytosol)
   Genes: 83684_._4_._peg_._1246 or 83684_._4_._peg_._1246

22. IMP:diphosphate phospho-D-ribosyltransferase, EC 2.4.2.8
   PRPP + HYXN => PPi + H+ + IMP  (cytosol)
   Genes: 83684_._4_._peg_._481

23. XMP:pyrophosphate phosphoribosyltransferase, EC 2.4.2.22, 2.4.2.8
   PRPP + XAN => PPi + H+ + XMP  (cytosol)
   Genes: 83684_._4_._peg_._481 or 83684_._4_._peg_._250

24. AMP:diphosphate phospho-D-ribosyltransferase, EC 2.4.2.7, 2.4.2.8
   PRPP + Adenine => PPi + AMP + H+  (cytosol)
   Genes: 83684_._4_._peg_._1165

25. 5-phosphoribosylamine:diphosphate phospho-alpha-D-ribosyltransferase (glutamate-amidating), EC 2.4.2.14
   H2O + L-Glutamine + PRPP => PPi + L-Glutamate + H+ + 5-Phosphoribosylamine  (cytosol)
   Genes: 83684_._4_._peg_._1276

26. 5-Phospho-D-ribosylamine:glycine ligase (ADP-forming), EC 6.3.4.13
   ATP + Glycine + 5-Phosphoribosylamine => ADP + Phosphate + H+ + GAR  (cytosol)
   Genes: 83684_._4_._peg_._1271

27. 1-(5-Phosphoribosyl)-5-amino-4-carboxyimidazole:L-aspartate ligase (ADP-forming), EC 6.3.2.6
   ATP + L-Aspartate + 5'-Phosphoribosyl-4-carboxy-5-aminoimidazole => ADP + Phosphate + H+ + SAICAR  (cytosol)
   Genes: 83684_._4_._peg_._1281 or 83684_._4_._peg_._1275

28. ADPribose ribophosphohydrolase, EC 3.6.1.-, 3.6.1.13, 3.6.1.21
   H2O + ADPribose => AMP + 2 H+ + ribose-5-phosphate  (cytosol)
   Genes: 83684_._4_._peg_._1494 or 83684_._4_._peg_._684

29. ATP:deoxyadenosine 5'-phosphotransferase, EC 2.7.1.76
   ATP + Deoxyadenosine <=> ADP + H+ + dAMP  (cytosol)
   Genes: (83684_._4_._peg_._1920 or 83684_._4_._peg_._1921) and (83684_._4_._peg_._1920 or 83684_._4_._peg_._1921)

30. ATP:dAMP phosphotransferase, EC 2.7.4.11, 2.7.4.3
   ATP + H+ + dAMP <=> ADP + dADP  (cytosol)
   Genes: 83684_._4_._peg_._366

31. ATP:GTP 3'-diphosphotransferase, EC 2.7.6.5
   ATP + GTP <=> AMP + 2 H+ + Guanosine 5'-triphosphate,3'-diphosphate  (cytosol)
   Genes: 83684_._4_._peg_._819 or (83684_._4_._peg_._526 or 83684_._4_._peg_._810)

32. ATP diphosphate-lyase (cyclizing; 3',5'-cyclic-AMP-forming), EC 4.6.1.1
   ATP => PPi + H+ + cAMP  (cytosol)
   Genes: 83684_._4_._peg_._525 or 83684_._4_._peg_._525

33. 2',3'-Cyclic AMP 3'-nucleotidohydrolase, EC 3.1.4.16
   H2O + 2',3'-Cyclic AMP => H+ + 3'-AMP  (cytosol)
   Genes: 83684_._4_._peg_._757

34. 2',3'-Cyclic GMP 3'-nucleotidohydrolase, EC 3.1.4.16
   H2O + 2',3'-Cyclic GMP => H+ + Gp  (cytosol)
   Genes: 83684_._4_._peg_._757

35. ATP:adenosine 5'-phosphotransferase, EC 2.7.1.20, 2.7.1.74
   ATP + Adenosine <=> ADP + AMP + H+  (cytosol)
   Genes: 83684_._4_._peg_._1354

36. ATP:carbamate phosphotransferase, EC 2.7.2.2
   ATP + CO2 + NH3 <=> ADP + 2 H+ + Carbamoylphosphate  (cytosol)
   Genes: 83684_._4_._peg_._1597

37. 5-Hydroxyisourate amidohydrolase, EC 3.5.2.17
   H2O + 5-Hydroxyisourate => H+ + 5-Hydroxy-2-oxo-4-ureido-2,5-dihydro-1H-imidazole-5-carboxylate  (cytosol)
   Genes: 83684_._4_._peg_._925

38. rxn04457
   5-Hydroxy-2-oxo-4-ureido-2,5-dihydro-1H-imidazole-5-carboxylate => CO2 + (R)-Allantoin  (cytosol)

39. 2'-Deoxyadenosine 5'-triphosphate:oxydized-thioredoxin 2'-oxidoreductase, EC 1.17.4.2
   ATP + trdrd => H2O + dATP + trdox  (cytosol)
   Genes: 83684_._4_._peg_._192

Genes: 83684_._4_._peg_._481, 83684_._4_._peg_._1284, 83684_._4_._peg_._819, 83684_._4_._peg_._242, 83684_._4_._peg_._366, 83684_._4_._peg_._192, 83684_._4_._peg_._1920, 83684_._4_._peg_._1921, 83684_._4_._peg_._749, 83684_._4_._peg_._1165, 83684_._4_._peg_._1276, 83684_._4_._peg_._241, 83684_._4_._peg_._1246, 83684_._4_._peg_._1281, 83684_._4_._peg_._1275, 83684_._4_._peg_._250, 83684_._4_._peg_._1272, 83684_._4_._peg_._1273, 83684_._4_._peg_._1494, 83684_._4_._peg_._684, 83684_._4_._peg_._1271, 83684_._4_._peg_._526, 83684_._4_._peg_._810, 83684_._4_._peg_._525, 83684_._4_._peg_._757, 83684_._4_._peg_._251, 83684_._4_._peg_._1277, 83684_._4_._peg_._1278, 83684_._4_._peg_._1279, 83684_._4_._peg_._1280, 83684_._4_._peg_._1354, 83684_._4_._peg_._1597, 83684_._4_._peg_._925, 83684_._4_._peg_._1274

Subsystem: Purine metabolism